One subsystem of Lactobacillus backii strain TMW 1.1988 (Tjmoutinho/Lactobacillus), a genome-scale metabolic model of Loigolactobacillus backii: 7 reactions and 4 genes.
The model file names no subsystems; reactions are grouped by the subsystem or pathway that their identifiers have in BiGG, VMH, KEGG or MetaCyc, so a group may be only a fragment of its pathway.

1. rxn04723, EC 1.2.1.-
   H2O + NAD + 3-Methylsalicylaldehyde ⇌ NADH + 2 H+ + 3-Methylsalicylate  (cytosol)
   Genes: 375175_._19_._peg_._2175

2. (2-naphthyl)methanol:NAD+ oxidoreductase, EC 1.1.1.1
   NAD + (2-Naphthyl)methanol ⇌ NADH + H+ + 2-Naphthaldehyde  (cytosol)
   Genes: 375175_._19_._peg_._1613 or 375175_._19_._peg_._469 or 375175_._19_._peg_._711

3. rxn04737, EC 1.2.1.-
   H2O + NAD + 2-Naphthaldehyde ⇌ NADH + 2 H+ + 2-Naphthoic acid  (cytosol)
   Genes: 375175_._19_._peg_._2175

4. salicylaldehyde:NAD+ oxidoreductase, EC 1.2.1.-, 1.2.1.65
   H2O + NAD + Salicylaldehyde ⇌ NADH + 2 H+ + SALC  (cytosol)
   Genes: 375175_._19_._peg_._2175

5. 1-hydroxymethylnaphthalene:NAD+ oxidoreductase, EC 1.1.1.1
   NAD + 1-Naphthalenemethanol ⇌ NADH + H+ + 1-Naphthaldehyde  (cytosol)
   Genes: 375175_._19_._peg_._1613 or 375175_._19_._peg_._469 or 375175_._19_._peg_._711

6. rxn04727, EC 1.2.1.-
   H2O + NAD + 1-Naphthaldehyde ⇌ NADH + 2 H+ + 1-Naphthoic acid  (cytosol)
   Genes: 375175_._19_._peg_._2175

7. rxn04744, EC 1.2.1.-
   H2O + NAD + 4-Hydroxymethylsalicylaldehyde ⇌ NADH + 2 H+ + 4-Hydroxymethylsalicylate  (cytosol)
   Genes: 375175_._19_._peg_._2175

Subsystem: Naphthalene degradation